A KEGG organism pathway
Organism: Xanthomonas sp. CPBF 426 (Prokaryotes > Bacteria > other Gammaproteobacteria > Xanthomonas)
The steps and any description are KEGG's general ones. This genome's genes are matched to them by orthology.
Only part of this genome's gene assignments is listed here.

Reaction sequence 1 (genes listed for only part of it)
(1) Sulfate => Adenylyl sulfate. ATP + Sulfate <=> Diphosphate + Adenylyl sulfate (R00529, EC 2.7.7.4). Catalysed by bifunctional enzyme CysN/CysC: cysN (XSP_003055); sulfate adenylyltransferase subunit 2: cysD (XSP_003056).
(2) Adenylyl sulfate => 3'-Phosphoadenylyl sulfate. ATP + Adenylyl sulfate <=> ADP + 3'-Phosphoadenylyl sulfate (R00509, EC 2.7.1.25). Catalysed by bifunctional enzyme CysN/CysC: cysN.
(3) 3'-Phosphoadenylyl sulfate => Sulfite. Reaction R02021.
(4) Sulfite => Hydrogen sulfide. Hydrogen sulfide + 3 NADP+ + 3 H2O <=> Sulfite + 3 NADPH + 3 H+ (R00858, EC 1.8.1.2). Catalysed by sulfite reductase (NADPH) hemoprotein beta-component: cysI (XSP_003058).

Further reactions
- Hydrogen sulfide => L-Cysteine. O-Acetyl-L-serine + Hydrogen sulfide <=> L-Cysteine + Acetate (R00897, EC 2.5.1.47). Catalysed by cysteine synthase: XSP_003365.

The pathway described above: Sulfur cycle - Xanthomonas sp. CPBF 426
KEGG pathway xaz01320
Class: Pathway map

Modules complete in this genome
- Assimilatory sulfate reduction, sulfate => H2S (M00176)
